One subsystem of Skeletal Muscle ['T1(81461)'] (ACabbia/tissueModels-distance), a genome-scale metabolic model of an organism or community that the file does not name: 4 reactions and 4 genes.
The model file names no subsystems; reactions are grouped by the subsystem or pathway that their identifiers have in BiGG, VMH, KEGG or MetaCyc, so a group may be only a fragment of its pathway.

- dATP(4-) + dTDP(3-) <=> dADP(3-) + dTTP(4-) in the nucleus. RE0453, encoded by HGNC:7849 or HGNC:7850.
- thioredoxin + UTP(4-) <=> dUTP + H2O + thioredoxin disulfide in the nucleus. RE0456, encoded by HGNC:17296.
- dGTP + 2'-deoxyuridine <=> dGDP(2-) + dUMP(2-) + H+ in the cytoplasm. RE1530, no gene assigned.
- dTDP(3-) + H+ + phosphoenolpyruvate <=> dTTP(4-) + pyruvate in the cytoplasm. RE2954, encoded by HGNC:9021.

Subsystem: Pyrimidine synthesis